One subsystem of iAF1260b (SBRG/bigg_models_data), a genome-scale metabolic model of Escherichia coli str. K-12 substr. MG1655: 8 reactions and 10 genes.
The model file names no subsystems; reactions are grouped by the subsystem or pathway that their identifiers have in BiGG, VMH, KEGG or MetaCyc, so a group may be only a fragment of its pathway.

1. Isocitrate lyase, EC 4.1.3.1
   Isocitrate => Glyoxylate + Succinate  (cytosol)
   Genes: aceA [b4015]

2. malate synthase, EC 2.3.3.9
   Acetyl-CoA + Glyoxylate + H2O => CoA + H+ + L-Malate  (cytosol)
   Genes: aceB [b4014] or glcB [b2976]

3. malic enzyme (NAD), EC 1.1.1.38, 1.1.1.39
   L-Malate + NAD+ => CO2 + NADH + Pyruvate  (cytosol)
   Genes: maeA [b1479]

4. malic enzyme (NADP), EC 1.1.1.40
   L-Malate + NADP+ => CO2 + NADPH + Pyruvate  (cytosol)
   Genes: maeB [b2463]

5. inorganic diphosphatase, EC 3.6.1.1
   H2O + Diphosphate => H+ + 2 Phosphate  (cytosol)
   Genes: umpG [b2744] or ppa [b4226] or ppx [b2502]

6. inorganic triphosphatase, EC 3.6.1.25
   H2O + Inorganic triphosphate => H+ + Phosphate + Diphosphate  (cytosol)
   Genes: ppx [b2502] or umpG [b2744]

7. phosphoenolpyruvate carboxylase, EC 4.1.1.31
   CO2 + H2O + Phosphoenolpyruvate => H+ + Oxaloacetate + Phosphate  (cytosol)
   Genes: ppc [b3956]

8. phosphoenolpyruvate carboxykinase, EC 4.1.1.49
   ATP + Oxaloacetate => ADP + CO2 + Phosphoenolpyruvate  (cytosol)
   Genes: pck [b3403]

Genes: aceA, aceB, glcB, maeA, maeB, umpG, ppa, ppx, ppc, pck

Subsystem: Anaplerotic Reactions